Lactobacillus fermentum NB-22 (Tjmoutinho/Lactobacillus): Drug metabolism - cytochrome P450
Organism: Limosilactobacillus fermentum
3 reactions and 5 genes.
The model file names no subsystems; reactions are grouped by the subsystem or pathway that their identifiers have in BiGG, VMH, KEGG or MetaCyc, so a group may be only a fragment of its pathway.

reaction | equation | compartment | EC | gene rule | PMID
rxn11838_c: 4-hydroxy-5-phenyltetrahydro-1,3-oxazin-2-one:NAD+ oxidoreductase | NAD + 4-Hydroxy-5-phenyltetrahydro-1,3-oxazin-2-one ⇌ NADH + H+ + 5-Phenyl-1,3-oxazinane-2,4-dione | cytosol | 1.1.1.1 | 1408443_._3_._peg_._1058 or 1408443_._3_._peg_._1724 or 1408443_._3_._peg_._1846 or 1408443_._3_._peg_._448 or 1408443_._3_._peg_._57 | -
rxn11809_c: alcophosphamide:NAD+ oxidoreductase | NADH + H+ + Aldophosphamide ⇌ NAD + Alcophosphamide | cytosol | 1.1.1.1 | 1408443_._3_._peg_._1058 or 1408443_._3_._peg_._1724 or 1408443_._3_._peg_._1846 or 1408443_._3_._peg_._448 or 1408443_._3_._peg_._57 | -
rxn11834_c: 2-phenyl-1,3-propanediol monocarbamate:NAD+ oxidoreductase | NAD + 2-Phenyl-1,3-propanediol monocarbamate ⇌ NADH + H+ + 3-Carbamoyl-2-phenylpropionaldehyde | cytosol | 1.1.1.1 | 1408443_._3_._peg_._1058 or 1408443_._3_._peg_._1724 or 1408443_._3_._peg_._1846 or 1408443_._3_._peg_._448 or 1408443_._3_._peg_._57 | -

Genes: 1408443_._3_._peg_._1058, 1408443_._3_._peg_._1724, 1408443_._3_._peg_._1846, 1408443_._3_._peg_._448, 1408443_._3_._peg_._57